pkno (Chenmengpin/computational-biology): Nicotinate and Nicotinamide metabolism
Organism: an organism or community that the file does not name
7 reactions and 6 genes.

reaction | equation | compartment | EC | gene rule | PMID
NMNS: NMN synthetase | H+ + Nicotinamide + 5-Phospho-alpha-D-ribose1-diphosphate -> NMN + Diphosphate | cytosol | 2.4.2.12 | - | -
NNAMr: nicotinamidase, reversible | H2O + Nicotinamide <-> Nicotinate + Ammonium | cytosol | - | PKNH_0820300 | -
NAMNPP: nicotinic acid mononucleotide pyrophosphorylase | ATP + H2O + Nicotinate + 5-Phospho-alpha-D-ribose1-diphosphate -> ADP + NicotinateD-ribonucleotide + Phosphate + Diphosphate | cytosol | 6.3.4.21 | PKNH_1120700 | -
NNAT: nicotinate-nucleotide adenylyltransferase | ATP + H+ + NicotinateD-ribonucleotide -> Deamino-NAD+ + Diphosphate | cytosol | - | PKNH_1201000 | -
NADS2: NAD synthase (glutamine-hydrolysing) | ATP + Deamino-NAD+ + L-Glutamine + H2O -> AMP + L-Glutamate + H+ + Nicotinamideadeninedinucleotide + Diphosphate | cytosol | 6.3.5.1 | PKNH_0724800 | -
NADK: NAD kinase | ATP + Nicotinamideadeninedinucleotide -> ADP + H+ + Nicotinamideadeninedinucleotidephosphate | cytosol | 2.7.1.23 | PKNH_0711200 | -
THD1m: NAD(P) transhydrogenase | H+ [cytosol] + Nicotinamideadeninedinucleotide-reduced [mitochondrion] + Nicotinamideadeninedinucleotidephosphate [mitochondrion] <-> H+ [mitochondrion] + Nicotinamideadeninedinucleotide [mitochondrion] + Nicotinamideadeninedinucleotidephosphate-reduced [mitochondrion] | several | 1.6.1.2, 1.6.1.5 | PKNH_1228600 | -

Genes: PKNH_0711200, PKNH_0724800, PKNH_1120700, PKNH_0820300, PKNH_1201000, PKNH_1228600